Purine and Pyrimidine Biosynthesis in an organism or community that the file does not name
Subsystem of SRR9219961.asm1 (Gibbons-Lab/2021_microbiome_course_data), a genome-scale metabolic model of an organism or community that the file does not name. It holds 29 reactions and 33 genes.
The model file names no subsystems; reactions are grouped by the subsystem or pathway that their identifiers have in BiGG, VMH, KEGG or MetaCyc, so a group may be only a fragment of its pathway.

1. Phosphoribosylaminoimidazole carboxylase (mutase rxn), EC 5.4.99.18
   5-amino-1-(5-phospho-D-ribosyl)imidazole-4-carboxylate <-> 5-phosphoribosyl-5-carboxyaminoimidazole  (cytosol)
   Genes: k141_183_70 or k141_183_74

2. Aspartate carbamoyltransferase, EC 2.1.3.2
   L-Aspartate + Carbamoyl phosphate -> N-Carbamoyl-L-aspartate + H+ + Phosphate  (cytosol)
   Genes: k141_75_10 or k141_75_11 or k141_75_8 or (k141_75_10 and k141_75_11)

3. Dihydroorotase, EC 3.5.2.3
   (S)-Dihydroorotate + H2O <-> N-Carbamoyl-L-aspartate + H+  (cytosol)
   Genes: k141_181_19 or k141_75_10 or k141_75_11

4. CTP synthase (glutamine), EC 6.3.4.2
   ATP + L-Glutamine + H2O + UTP -> ADP + CTP + L-Glutamate + 2 H+ + Phosphate  (cytosol)
   Genes: k141_81_9

5. Dihydoorotic acid dehydrogenase (quinone8)
   (S)-Dihydroorotate + Ubiquinone-8 -> Orotate + Ubiquinol-8  (cytosol)
   Genes: k141_75_6 or k141_75_7 or (k141_75_6 and k141_75_7)

6. Orotate phosphoribosyltransferase, EC 2.4.2.10
   Orotidine 5'-phosphate + Diphosphate <-> Orotate + 5-Phospho-alpha-D-ribose 1-diphosphate  (cytosol)
   Genes: k141_75_4

7. Glutamine phosphoribosyldiphosphate amidotransferase, EC 2.4.2.14
   L-Glutamine + H2O + 5-Phospho-alpha-D-ribose 1-diphosphate -> L-Glutamate + Diphosphate + 5-Phospho-beta-D-ribosylamine  (cytosol)
   Genes: k141_183_66

8. Phosphoribosylglycinamide synthase, EC 6.3.4.13
   ATP + Glycine + 5-Phospho-beta-D-ribosylamine <-> ADP + N1-(5-Phospho-D-ribosyl)glycinamide + H+ + Phosphate  (cytosol)
   Genes: k141_183_62 or k141_183_65

9. Phosphoribosylglycinamide formyltransferase, EC 2.1.2.2
   10-Formyltetrahydrofolate + N1-(5-Phospho-D-ribosyl)glycinamide <-> N2-Formyl-N1-(5-phospho-D-ribosyl)glycinamide + H+ + 5,6,7,8-Tetrahydrofolate  (cytosol)
   Genes: k141_183_62 or k141_183_64

10. Phosphoribosylformylglycinamidine synthase, EC 6.3.5.3
   ATP + N2-Formyl-N1-(5-phospho-D-ribosyl)glycinamide + L-Glutamine + H2O -> ADP + 2-(Formamido)-N1-(5-phospho-D-ribosyl)acetamidine + L-Glutamate + 2 H+ + Phosphate  (cytosol)
   Genes: k141_183_67 or k141_183_68 or (k141_183_67 and k141_183_68)

11. Phosphoribosylaminoimidazole synthase, EC 6.3.3.1
   ATP + 2-(Formamido)-N1-(5-phospho-D-ribosyl)acetamidine -> ADP + 5-amino-1-(5-phospho-D-ribosyl)imidazole + H+ + Phosphate  (cytosol)
   Genes: k141_183_62 or k141_183_65

12. Phosphoribosylaminoimidazole carboxylase, EC 6.3.4.18
   5-amino-1-(5-phospho-D-ribosyl)imidazole + ATP + Bicarbonate -> 5-phosphoribosyl-5-carboxyaminoimidazole + ADP + H+ + Phosphate  (cytosol)
   Genes: k141_183_70 or k141_183_73 or k141_183_74

13. Phosphoribosylaminoimidazolecarboxamide formyltransferase, EC 2.1.2.3
   10-Formyltetrahydrofolate + 5-Amino-1-(5-Phospho-D-ribosyl)imidazole-4-carboxamide <-> 5-Formamido-1-(5-phospho-D-ribosyl)imidazole-4-carboxamide + 5,6,7,8-Tetrahydrofolate  (cytosol)
   Genes: k141_183_63

14. IMP cyclohydrolase, EC 2.1.2.3, 3.5.4.10
   H2O + IMP <-> 5-Formamido-1-(5-phospho-D-ribosyl)imidazole-4-carboxamide  (cytosol)
   Genes: k141_183_63

15. GAR transformylase-T, EC 2.1.2.-
   ATP + Formate + N1-(5-Phospho-D-ribosyl)glycinamide -> ADP + N2-Formyl-N1-(5-phospho-D-ribosyl)glycinamide + H+ + Phosphate  (cytosol)
   Genes: k141_183_64 or k141_183_73

16. Dihydroorotic acid (menaquinone-8)
   (S)-Dihydroorotate + Menaquinone 8 -> Menaquinol 8 + Orotate  (cytosol)
   Genes: k141_75_6 or (k141_75_6 and k141_75_7)

17. Dihydoorotic acid dehydrogenase  irreversible, EC 1.3.99.11
   (S)-Dihydroorotate + O2 -> Hydrogen peroxide + Orotate  (cytosol)
   Genes: k141_121_39 or (k141_75_6 and k141_75_7)

18. Orotidine-5'-phosphate decarboxylase, EC 4.1.1.23
   H+ + Orotidine 5'-phosphate -> CO2 + UMP  (cytosol)
   Genes: k141_75_4 or k141_75_5

19. Phosphoribosylaminoimidazolesuccinocarboxamide synthase, EC 6.3.2.6
   5-amino-1-(5-phospho-D-ribosyl)imidazole-4-carboxylate + L-Aspartate + ATP -> (S)-2-[5-Amino-1-(5-phospho-D-ribosyl)imidazole-4-carboxamido]succinate + ADP + H+ + Phosphate  (cytosol)
   Genes: k141_183_70

20. Adenylosuccinate lyase, EC 4.3.2.2
   (S)-2-[5-Amino-1-(5-phospho-D-ribosyl)imidazole-4-carboxamido]succinate <-> 5-Amino-1-(5-Phospho-D-ribosyl)imidazole-4-carboxamide + Fumarate  (cytosol)
   Genes: k141_183_72

21. Adenylsuccinate lyase, EC 4.3.2.2
   N6-(1,2-Dicarboxyethyl)-AMP <-> AMP + Fumarate  (cytosol)
   Genes: k141_183_72

22. Fumarate dependent DHORD, EC 1.3.98.1
   (S)-Dihydroorotate + Fumarate -> Orotate + Succinate  (cytosol)
   Genes: k141_121_39

23. YUMP synthetase
   Alpha-D-Ribose 5-phosphate + Uracil <-> H2O + Pseudouridine 5 phosphate  (cytosol)
   Genes: k141_239_9 or k141_242_33 or k141_92_17 or (k141_129_10 and k141_201_91 and k141_75_14)

24. Adenylosuccinate synthase, EC 6.3.4.4
   L-Aspartate + GTP + IMP -> N6-(1,2-Dicarboxyethyl)-AMP + GDP + 2 H+ + Phosphate  (cytosol)
   Genes: k141_72_1

25. Guanylate kinase  GMPdATP, EC 2.7.4.8
   DATP + GMP <-> DADP + GDP  (cytosol)
   Genes: k141_121_33 or k141_58_17

26. GMP reductase, EC 1.7.1.7
   GMP + 2 H+ + Nicotinamide adenine dinucleotide phosphate - reduced -> IMP + Nicotinamide adenine dinucleotide phosphate + Ammonium  (cytosol)
   Genes: k141_183_58

27. IMP dehydrogenase, EC 1.1.1.205
   H2O + IMP + Nicotinamide adenine dinucleotide -> H+ + Nicotinamide adenine dinucleotide - reduced + Xanthosine 5'-phosphate  (cytosol)
   Genes: k141_27_4

28. GMP synthase, EC 6.3.5.2
   ATP + Ammonium + Xanthosine 5'-phosphate -> AMP + GMP + 2 H+ + Diphosphate  (cytosol)
   Genes: k141_152_7

29. GMP synthase, EC 6.3.5.2
   ATP + L-Glutamine + H2O + Xanthosine 5'-phosphate -> AMP + L-Glutamate + GMP + 2 H+ + Diphosphate  (cytosol)
   Genes: k141_152_7

Genes: k141_183_72, k141_72_1, k141_183_63, k141_183_70, k141_183_73, k141_183_74, k141_75_10, k141_75_11, k141_75_8, k141_81_9, k141_75_6, k141_75_7, k141_121_39, k141_181_19, k141_183_62, k141_183_64, k141_121_33, k141_58_17, k141_183_66, k141_183_58, k141_152_7, k141_27_4, k141_75_4, k141_75_5, k141_183_65, k141_183_67, k141_183_68, k141_239_9, k141_242_33, k141_92_17, k141_129_10, k141_201_91, k141_75_14